One subsystem of 1262833.0 (lanl/friendlyNets), a genome-scale metabolic model of Clostridium sp. CAG:710: 16 reactions and 2 genes.
The model file names no subsystems; reactions are grouped by the subsystem or pathway that their identifiers have in BiGG, VMH, KEGG or MetaCyc, so a group may be only a fragment of its pathway.

1. L-Glutamate:tRNA(Glu) ligase (AMP-forming), EC 6.1.1.17, 6.1.1.24
   L-Glutamate + tRNA-Glu + ATP → L-Glutamyl-tRNA-Glu + PPi + AMP + H+  (cytosol)
   Genes: CCZ59258.1 or CCZ59258.1

2. Protoporphyrinogen-IX:oxygen oxidoreductase, EC 1.3.3.4
   3 O2 + 2 ProtoporphyrinogenIX → 2 Protoporphyrin + 6 H2O  (cytosol)
   Genes: CCZ59915.1

3. protoporphyrinogen oxidase, EC 1.3.3.4
   3 O2 + ProtoporphyrinogenIX ⇌ 3 H2O2 + Protoporphyrin  (cytosol)
   Genes: CCZ59915.1

4. 5-aminolevulinate hydro-lyase (adding 5-aminolevulinate and cyclizing; porphobilinogen-forming), EC 4.2.1.24
   2 5-Aminolevulinate → 2 H2O + H+ + Porphobilinogen  (cytosol)

5. porphobilinogen:(4-[2-carboxyethyl]-3-[carboxymethyl]pyrrol-2-yl)methyltransferase (hydrolysing), EC 2.5.1.61, 4.3.1.8
   4 Porphobilinogen + H2O → Hydroxymethylbilane + 4 NH3  (cytosol)

6. Hydroxymethylbilane hydro-lyase(cyclizing), EC 4.2.1.75
   Hydroxymethylbilane → UroporphyrinogenIII + H2O  (cytosol)

7. S-Adenosyl-L-methionine:uroporphyrin-III C-methyltransferase, EC 2.1.1.107
   2 S-Adenosyl-L-methionine + UroporphyrinogenIII → 2 S-Adenosyl-homocysteine + H+ + Precorrin 2  (cytosol)

8. S-Adenosyl-L-methionine:uroporphyrin-III C-methyltransferase, EC 1.3.1.76
   Precorrin 2 + NAD → Sirohydrochlorin + NADH + 2 H+  (cytosol)

9. S-Adenosyl-L-methionine:uroporphyrin-III C-methyltransferase, EC 4.99.1.4
   Sirohydrochlorin + Fe2+ → 2 H+ + Siroheme  (cytosol)

10. ATP:cobinamide Cobeta-adenosyltransferase, EC 2.5.1.17
   ATP + H+ + Cobinamide → Triphosphate + Adenosyl cobinamide  (cytosol)

11. Adenosyl cobinamide kinase, EC 2.7.1.156
   Adenosyl cobinamide + ATP → Adenosyl cobinamide phosphate + ADP + H+  (cytosol)

12. Adenosyl cobinamide phosphate guanyltransferase, EC 2.7.7.62
   GTP + Adenosyl cobinamide phosphate → Adenosylcobinamide-GDP + PPi + H+  (cytosol)

13. Adenosylcobalamin 5'-phosphate synthase, EC 2.7.8.26
   alpha-Ribazole + Adenosylcobinamide-GDP → H+ + GMP + Calomide  (cytosol)

14. Nicotinate-nucleotide:dimethylbenzimidazole phospho-D-ribosyltransferase, EC 2.4.2.21
   Nicotinate ribonucleotide + Dimethylbenzimidazole → H+ + Niacin + alpha-Ribazole 5'-phosphate  (cytosol)

15. alpha-ribazole 5-phosphate phosphatase, EC 3.1.3.73
   alpha-Ribazole 5'-phosphate + H2O → alpha-Ribazole + Phosphate  (cytosol)

16. 7(1)-hydroxychlorophyll-a:NAD+ oxidoreductase, EC 1.1.1.294
   NAD + 7(1)-Hydroxychlorophyll a → NADH + H+ + Chlorophyll b  (cytosol)

Subsystem: Porphyrin and chlorophyll metabolism